One subsystem of AGORA2 Bacteroides sp 3 1 40A, a genome-scale metabolic model of Bacteroides sp 3 1 40A, version 2.01: 12 reactions and 15 genes.

- D-Glutamate <-> L-glutamate in the cytosol. glutamate racemase (EC 5.1.1.3), encoded by 469593.3.109.peg. MetaNetX MNXR31606.
- 2-Oxoglutarate + L-alanine <-> L-glutamate + Pyruvate in the cytosol. L-Alanine Transaminase (EC 2.6.1.2), encoded by 469593.3.4293.peg. Rhea 19456; KEGG R00258; MetaNetX MNXR95698.
- ATP + L-glutamate + Ammonium -> ADP + L-glutamine + H+ + phosphate in the cytosol. Glutamine Synthetase (EC 6.3.1.2), encoded by 469593.3.1291_18.peg or 469593.3.2029_19.peg or 469593.3.3509_19.peg. Rhea 16172; KEGG R00253; MetaNetX MNXR100024.
- L-glutamine + H2O -> L-glutamate + Ammonium in the cytosol. glutaminase (EC 1.4.1.13, 1.4.7.1, 3.5.1.2, 3.5.1.38, 4.3.3.6, 6.3.4.2, 6.3.5.2, 6.3.5.4, 6.3.5.5), encoded by 469593.3.4261.peg or 469593.3.586.peg. Rhea 15892; KEGG R00256; MetaNetX MNXR100030.
- L-glutamate + H+ -> 4-Aminobutanoate + CO2 in the cytosol. Glutamate Decarboxylase (EC 4.1.1.15), encoded by 469593.3.peg.4262. Rhea 17788; KEGG R00261; MetaNetX MNXR95942.
- L-glutamate + H2O + NAD+ -> 2-Oxoglutarate + H+ + NADH + Ammonium in the cytosol. glutamate dehydrogenase (NAD) (EC 1.4.1.4), encoded by 469593.3.2725_6.peg. MetaNetX MNXR82979.
- L-glutamate + H2O + NADP+ <-> 2-Oxoglutarate + H+ + NADPH + Ammonium in the cytosol. glutamate dehydrogenase (NADP) (EC 1.4.1.4), encoded by 469593.3.2725_2.peg. MetaNetX MNXR82980.
- 2 L-glutamate + NADP+ <-> 2-Oxoglutarate + L-glutamine + H+ + NADPH in the cytosol. L-Glutamate:NADP+ oxidoreductase (transaminating) (EC 1.4.1.13), encoded by 469593.3.peg.3501 and 469593.3.peg.3502. MetaNetX MNXR31609.
- 2-Oxoglutarate + L-glutamine + H+ + NADH -> 2 L-glutamate + NAD+ in the cytosol. glutamate synthase (NADH2) (EC 1.4.1.13), encoded by 469593.3.3501_2.peg or 469593.3.3502_1.peg. MetaNetX MNXR31608.
- 2-Oxoglutarate + L-glutamine + H+ + NADPH -> 2 L-glutamate + NADP+ in the cytosol. glutamate synthase (NADPH) (EC 1.4.1.13), encoded by 469593.3.peg.3501 and 469593.3.peg.3502.
- 1-Pyrroline-5-carboxylate + 2 H2O + NAD+ -> L-glutamate + H+ + NADH in the cytosol. 1-pyrroline-5-carboxylate dehydrogenase (EC 1.5.1.12), encoded by 469593.3.peg.1924. MetaNetX MNXR69619.
- L-Glutamate 5-semialdehyde + H2O + NAD+ -> L-glutamate + 2 H+ + NADH in the cytosol. 1-pyrroline-5-carboxylate dehydrogenase (EC 1.5.1.12), encoded by 469593.3.peg.1924. MetaNetX MNXR32297.

Genes: 469593.3.4293.peg, 469593.3.1291_18.peg, 469593.3.2029_19.peg, 469593.3.3509_19.peg, 469593.3.peg.4262, 469593.3.2725_6.peg, 469593.3.2725_2.peg, 469593.3.4261.peg, 469593.3.586.peg, 469593.3.peg.3501, 469593.3.peg.3502, 469593.3.109.peg, 469593.3.3501_2.peg, 469593.3.3502_1.peg, 469593.3.peg.1924

Subsystem: Glutamate metabolism